NAD metabolism in Helicobacter canadensis MIT 98-5491
Subsystem of AGORA 1.03 Helicobacter canadensis MIT 98-5491, a genome-scale metabolic model of Helicobacter canadensis MIT 98-5491. It holds 14 reactions and 9 genes.

1. L-aspartate oxidase, EC 1.4.3.16, 1.4.3.2
   L-aspartate(1-) + H2O + O2 => Hydrogen peroxide + Ammonium + Oxaloacetate  (cytosol)
   Genes: 537970.15.peg.1267

2. L-aspartate oxidase, EC 1.5.99
   L-aspartate(1-) + Fumarate => H+ + Iminoaspartate + Succinate  (cytosol)

3. quinolinate synthase, EC 2.5.1.72
   Dihydroxyacetone phosphate + Iminoaspartate => 2 H2O + phosphate + quinolinate(2-)  (cytosol)
   Genes: 537970.15.peg.1203

4. Nicotinate-Nucleotide Diphosphorylase (Carboxylating), EC 2.4.2.19
   2 H+ + 5-Phospho-alpha-D-ribose 1-diphosphate + quinolinate(2-) => CO2 + Nicotinate D-ribonucleotide + Diphosphate  (cytosol)
   Genes: 537970.15.peg.1202

5. Nicotinate-Nucleotide Adenylyltransferase, EC 2.7.7.1, 2.7.7.18
   ATP + H+ + Nicotinate D-ribonucleotide => Deamino-NAD+ + Diphosphate  (cytosol)
   Genes: 537970.15.peg.1166 or 537970.15.peg.1165

6. NAD synthase (nh3), EC 6.3.1.5, 6.3.5.1
   ATP + Deamino-NAD+ + Ammonium => AMP + H+ + NAD+ + Diphosphate  (cytosol)
   Genes: 537970.15.peg.275

7. NAD Synthase (Glutamine-Hydrolysing), EC 6.3.5.1
   ATP + Deamino-NAD+ + L-glutamine + H2O => AMP + L-glutamate(1-) + H+ + NAD+ + Diphosphate  (cytosol)

8. Nicotinate-nucleotide dimethylbenzimidazole phosphoribosyltransferase, EC 2.4.2.21
   5,6-Dimethylbenzimidazole + Nicotinate D-ribonucleotide => N1-(5-Phospho-alpha-D-ribosyl)-5,6-dimethylbenzimidazole + H+ + Nicotinate  (cytosol)

9. L-aspartate oxidase, EC 1.4.3.16
   L-aspartate(1-) + O2 => Hydrogen peroxide + H+ + Iminoaspartate  (cytosol)
   Genes: 537970.15.peg.1267

10. L-aspartate oxidase
   L-aspartate(1-) + FMN => Reduced FMN + H+ + Iminoaspartate  (cytosol)
   Genes: 537970.15.peg.1255 or 537970.15.peg.3075

11. NAD Kinase, EC 2.7.1.23
   ATP + NAD+ => ADP + H+ + NADP+  (cytosol)
   Genes: 537970.15.peg.807

12. NAD kinase (dTTP), EC 2.7.1.23
   dTTP + NAD+ => dTDP + H+ + NADP+  (cytosol)
   Genes: 537970.15.peg.807

13. NAD Nucleosidase, EC 3.2.2.5, 3.2.2.6, 3.5.1.-
   H2O + NAD+ => ADPribose + H+ + Nicotinamide  (cytosol)

14. nicotinamidase, EC 3.5.1.19
   H2O + Nicotinamide => Nicotinate + Ammonium  (cytosol)

Genes: 537970.15.peg.1267, 537970.15.peg.1255, 537970.15.peg.3075, 537970.15.peg.807, 537970.15.peg.275, 537970.15.peg.1166, 537970.15.peg.1165, 537970.15.peg.1202, 537970.15.peg.1203